# 2-Acyl-sn-glycero-3-phosphoglycerol (N-C16:1) metabolism (SMP0692379)

Organism: Porphyromonas uenonis 60-3
Category: Metabolite Pathway / Metabolic
Propagated by homology from SMP0653539

## Description
The metabolism of 1-Acyl-sn-glycero-3-phosphoethanolamine compounds represents a tightly coordinated sequence of biosynthetic and degradative processes that connect lipid metabolism with central carbon pathways such as glycolysis. The pathway typically begins with the formation of glycerol 3-phosphate, generated through the NADPH-dependent reduction of dihydroxyacetone phosphate (DHAP) by glycerol-3-phosphate dehydrogenase, linking the lipid pathway to glycolytic intermediates. This glycerol 3-phosphate then serves as a foundational scaffold for phospholipid biosynthesis. In the first acylation step, glycerol-3-phosphate acyltransferase transfers an acyl group from a corresponding acyl-CoA (such as lauroyl-, myristoyl-, or palmitoyl-CoA) to the sn-1 position, producing a lysophosphatidic acid (LysoPA) species. A second acyl chain, typically unsaturated, is added at the sn-2 position by 1-acylglycerol-3-phosphate O-acyltransferase, forming a fully acylated phosphatidic acid (PA). This PA is then activated by CDP-diglyceride synthetase using cytidine triphosphate (CTP) to yield CDP-diacylglycerol (CDP-DG), a key intermediate in the biosynthesis of phospholipids. Through the action of phosphatidylserine synthase, L-serine is incorporated to form phosphatidylserine (PS), which is subsequently decarboxylated by phosphatidylserine decarboxylase to produce phosphatidylethanolamine (PE). This PE can then undergo N-acylation of its ethanolamine headgroup, catalyzed by phospholipase A1, which transfers an additional acyl group (often saturated) from an acyl-CoA to form 1-Acyl-sn-glycero-3-phosphoethanolamine (N-acyl-PE). At this point, the N-acyl-PE molecule may function as a membrane-associated signaling or structural lipid. However, it can also be routed back into central metabolism. Glycerophosphoryl diester phosphodiesterase hydrolyzes the compound to yield 1-acyl-sn-glycerol 3-phosphate, ethanolamine, and a proton. The liberated ethanolamine is further catabolized by ethanolamine ammonia-lyase, which converts it into acetaldehyde and ammonia. Acetaldehyde is then oxidized by acetaldehyde dehydrogenase in the presence of NAD⁺ and Coenzyme A to form acetyl-CoA, a core metabolic intermediate that feeds directly into the TCA cycle or glycolysis via the acetyl-CoA.